Valine, leucine and isoleucine degradation - Dolichospermum sp. UKL201
KEGG pathway doz00280
Organism: Dolichospermum sp. UKL201 (Prokaryotes > Bacteria > Cyanobacteriota > Dolichospermum)
Derived from the reference map by orthology, which does not show that the pathway is active here.
Only part of this genome's gene assignments is listed here.
Class: Metabolism > Amino acid metabolism

Reactions:
- Enzyme N6-(dihydrolipoyl)lysine => Enzyme N6-(lipoyl)lysine. Enzyme N6-(dihydrolipoyl)lysine + NAD+ <=> Enzyme N6-(lipoyl)lysine + NADH + H+ (R07618, EC 1.8.1.4). Catalysed by dihydrolipoyl dehydrogenase: lpdA (HEP80_17460).
- (S)-3-Hydroxyisobutyrate <=> (S)-Methylmalonate semialdehyde. (S)-3-Hydroxyisobutyrate + NAD+ <=> (S)-Methylmalonate semialdehyde + NADH + H+ (R05066, EC 1.1.1.31). Catalysed by 3-hydroxyisobutyrate dehydrogenase: HEP80_02945.
